Transport reactions in Homo sapiens (part 10 of 35)
Subsystem of ecModel_batch (SysBioChalmers/EnzymeConstrained_humanModels), a genome-scale metabolic model of Homo sapiens. It holds 8210 reactions and 635 genes.

reaction | equation | compartment | EC | gene rule | PMID
(reversible) (No13) | 5.0413e-07 prot_O00400 [extracellular] + pmet_HMR_0158_REV [cytosol] → butyryl-CoA [mitochondria] + L-carnitine [cytosol] | several | - | SLC33A1 | -
(reversible) (No14) | 1.8519e-05 prot_Q9H5J4 [extracellular] + pmet_HMR_0158_REV [cytosol] → butyryl-CoA [mitochondria] + L-carnitine [cytosol] | several | - | ELOVL6 | -
(reversible) (No15) | 1.8519e-05 prot_Q56NI9 [extracellular] + pmet_HMR_0158_REV [cytosol] → butyryl-CoA [mitochondria] + L-carnitine [cytosol] | several | - | ESCO2 | -
(reversible) (No16) | 0.00038389 prot_Q643R3 [extracellular] + pmet_HMR_0158_REV [cytosol] → butyryl-CoA [mitochondria] + L-carnitine [cytosol] | several | - | LPCAT4 | -
(reversible) (No17) | 2.0966e-06 prot_O43820 [extracellular] + pmet_HMR_0158_REV [cytosol] → butyryl-CoA [mitochondria] + L-carnitine [cytosol] | several | - | HYAL3 | -
(reversible) (No18) | 1.8519e-05 prot_Q9NXB9 [extracellular] + pmet_HMR_0158_REV [cytosol] → butyryl-CoA [mitochondria] + L-carnitine [cytosol] | several | - | ELOVL2 | -
ATP-Binding Cassette (ABC) Tcdb:3.A.1.211.1 | ATP [cytosol] + H2O [cytosol] + palmitolate [cytosol] → ADP [cytosol] + H+ [cytosol] + palmitolate [extracellular] + Pi [cytosol] | several | - | ABCA1 | -
(arm) | palmitolate → pmet_HMR_0225 | extracellular | - | SLC27A6 or FABP3 or SLC27A1 or CD36 or SLC27A3 or FABP2 or FABP1 or FABP7 or FABP5 or SLC27A4 or FABP6 or FABP4 or FABP12 or FABP9 or ENSG00000263163 | -
(No1) | 4.6296e-05 prot_Q9Y2P4 [extracellular] + pmet_HMR_0225 [extracellular] → palmitolate [cytosol] | several | - | SLC27A6 | -
(No2) | 4.6296e-05 prot_P05413 [extracellular] + pmet_HMR_0225 [extracellular] → palmitolate [cytosol] | several | - | FABP3 | -
(No3) | 4.6296e-05 prot_Q6PCB7 [extracellular] + pmet_HMR_0225 [extracellular] → palmitolate [cytosol] | several | - | SLC27A1 | -
(No4) | 4.6296e-05 prot_P16671 [extracellular] + pmet_HMR_0225 [extracellular] → palmitolate [cytosol] | several | - | CD36 | -
(No5) | 4.6296e-05 prot_Q5K4L6 [extracellular] + pmet_HMR_0225 [extracellular] → palmitolate [cytosol] | several | - | SLC27A3 | -
(No6) | 4.6296e-05 prot_P12104 [extracellular] + pmet_HMR_0225 [extracellular] → palmitolate [cytosol] | several | - | FABP2 | -
(No7) | 4.6296e-05 prot_P07148 [extracellular] + pmet_HMR_0225 [extracellular] → palmitolate [cytosol] | several | - | FABP1 | -
(No8) | 4.6296e-05 prot_O15540 [extracellular] + pmet_HMR_0225 [extracellular] → palmitolate [cytosol] | several | - | FABP7 | -
(No9) | 4.6296e-05 prot_Q01469 [extracellular] + pmet_HMR_0225 [extracellular] → palmitolate [cytosol] | several | - | FABP5 | -
(No10) | 4.6296e-05 prot_Q6P1M0 [extracellular] + pmet_HMR_0225 [extracellular] → palmitolate [cytosol] | several | - | SLC27A4 | -
(No11) | 4.6296e-05 prot_P51161 [extracellular] + pmet_HMR_0225 [extracellular] → palmitolate [cytosol] | several | - | FABP6 | -
(No12) | 4.6296e-05 prot_P15090 [extracellular] + pmet_HMR_0225 [extracellular] → palmitolate [cytosol] | several | - | FABP4 | -
(No13) | 4.6296e-05 prot_A6NFH5 [extracellular] + pmet_HMR_0225 [extracellular] → palmitolate [cytosol] | several | - | FABP12 | -
(No14) | 4.6296e-05 prot_Q0Z7S8 [extracellular] + pmet_HMR_0225 [extracellular] → palmitolate [cytosol] | several | - | FABP9 | -
(reversible) | L-carnitine [extracellular] → L-carnitine [cytosol] | several | - | SLC22A4 or SLC22A5 | -
HMR_0224 | ATP [cytosol] + H2O [cytosol] + palmitate [cytosol] → ADP [cytosol] + palmitate [extracellular] + Pi [cytosol] | several | - | ABCA1 | -
(arm) | palmitate → pmet_HMR_0216 | extracellular | - | SLC27A6 or FABP3 or SLC27A1 or CD36 or SLC27A3 or FABP2 or FABP1 or FABP7 or FABP5 or SLC27A4 or FABP6 or FABP4 or FABP12 or FABP9 or ENSG00000263163 | -
(No1) | 0.010684 prot_Q9Y2P4 [extracellular] + pmet_HMR_0216 [extracellular] → palmitate [cytosol] | several | - | SLC27A6 | -
ATP-Binding Cassette (ABC) Tcdb:3.A.1.211.1 | ATP [cytosol] + H2O [cytosol] + palmitate [cytosol] → ADP [cytosol] + H+ [cytosol] + palmitate [extracellular] + Pi [cytosol] | several | 1.3.3.6 | ABCA1 | -
(arm) | Na+ + palmitate → pmet_HMR_8939 | extracellular | - | SLC27A6 or SLC27A1 or SLC27A3 or SLC27A4 or ENSG00000263163 | -
(No1) | 0.010684 prot_Q9Y2P4 [extracellular] + pmet_HMR_8939 [extracellular] → Na+ [cytosol] + palmitate [cytosol] | several | - | SLC27A6 | -
ATP-Binding Cassette (ABC) Tcdb:3.A.1.203.3 | ATP [cytosol] + H2O [cytosol] + palmitate [cytosol] → ADP [cytosol] + H+ [cytosol] + palmitate [peroxisome] + Pi [cytosol] | several | - | ABCD1 | -
HMR_9678 | palmitate [peroxisome] → palmitate [cytosol] | several | - | - | -
(No2) | 0.010684 prot_Q6PCB7 [extracellular] + pmet_HMR_8939 [extracellular] → Na+ [cytosol] + palmitate [cytosol] | several | - | SLC27A1 | -
(No3) | 0.010684 prot_Q5K4L6 [extracellular] + pmet_HMR_8939 [extracellular] → Na+ [cytosol] + palmitate [cytosol] | several | - | SLC27A3 | -
(No4) | 0.010684 prot_Q6P1M0 [extracellular] + pmet_HMR_8939 [extracellular] → Na+ [cytosol] + palmitate [cytosol] | several | - | SLC27A4 | -
Transport of Hexadecanoate (No1) | ATP [cytosol] + CoA [cytosol] + palmitate [extracellular] + 4.6296e-05 prot_Q6P1M0 [extracellular] → AMP [cytosol] + palmitoyl-CoA [cytosol] + PPi [cytosol] | several | - | SLC27A4 | -
Fatty Acid Intracellular Transport | palmitoyl-CoA [cytosol] → palmitoyl-CoA [peroxisome] | several | - | - | -
Fatty Acid Intracellular Transport (reversible) | palmitoyl-CoA [peroxisome] → palmitoyl-CoA [cytosol] | several | - | - | -
Transport of Palmitoylcoa into Peroxisomes | ATP [cytosol] + H2O [cytosol] + palmitoyl-CoA [cytosol] → ADP [cytosol] + H+ [cytosol] + palmitoyl-CoA [peroxisome] + Pi [cytosol] | several | - | ABCD1 | -
Transport of Palmitoyl Coenzyme A | 2 palmitoyl-CoA [cytosol] → 2 palmitoyl-CoA [endoplasmic reticulum] | several | - | FABP1 | -
Transport of Palmitoyl Coenzyme A (reversible) | 2 palmitoyl-CoA [endoplasmic reticulum] → 2 palmitoyl-CoA [cytosol] | several | - | FABP1 | -
(arm) | ATP + H2O + palmitoyl-CoA → pmet_HMR_3011 | cytosol | - | IDH3G or PDZD4 or ABCD1 or SLC6A8 or PNCK or DUSP9 or SSR4 or SRPK3 or BCAP31 or PLXNB3 or L1CAM | -
(No1) | 2.8058e-05 prot_P51553 [extracellular] + pmet_HMR_3011 [cytosol] → ADP [cytosol] + palmitoyl-CoA [peroxisome] + Pi [cytosol] | several | - | IDH3G | -
(No2) | 2.8058e-05 prot_Q76G19 [extracellular] + pmet_HMR_3011 [cytosol] → ADP [cytosol] + palmitoyl-CoA [peroxisome] + Pi [cytosol] | several | - | PDZD4 | -
(No3) | 2.8058e-05 prot_P33897 [extracellular] + pmet_HMR_3011 [cytosol] → ADP [cytosol] + palmitoyl-CoA [peroxisome] + Pi [cytosol] | several | - | ABCD1 | -
(No4) | 2.8058e-05 prot_P48029 [extracellular] + pmet_HMR_3011 [cytosol] → ADP [cytosol] + palmitoyl-CoA [peroxisome] + Pi [cytosol] | several | - | SLC6A8 | -
(No5) | 2.8058e-05 prot_Q6P2M8 [extracellular] + pmet_HMR_3011 [cytosol] → ADP [cytosol] + palmitoyl-CoA [peroxisome] + Pi [cytosol] | several | - | PNCK | -
(No6) | 1.0767e-06 prot_Q99956 [extracellular] + pmet_HMR_3011 [cytosol] → ADP [cytosol] + palmitoyl-CoA [peroxisome] + Pi [cytosol] | several | - | DUSP9 | -
(No7) | 2.8058e-05 prot_P51571 [extracellular] + pmet_HMR_3011 [cytosol] → ADP [cytosol] + palmitoyl-CoA [peroxisome] + Pi [cytosol] | several | - | SSR4 | -
(No8) | 1.7361 prot_Q9UPE1 [extracellular] + pmet_HMR_3011 [cytosol] → ADP [cytosol] + palmitoyl-CoA [peroxisome] + Pi [cytosol] | several | - | SRPK3 | -
(No9) | 2.8058e-05 prot_P51572 [extracellular] + pmet_HMR_3011 [cytosol] → ADP [cytosol] + palmitoyl-CoA [peroxisome] + Pi [cytosol] | several | - | BCAP31 | -
(No10) | 2.8058e-05 prot_Q9ULL4 [extracellular] + pmet_HMR_3011 [cytosol] → ADP [cytosol] + palmitoyl-CoA [peroxisome] + Pi [cytosol] | several | - | PLXNB3 | -
(No11) | 2.8058e-05 prot_P32004 [extracellular] + pmet_HMR_3011 [cytosol] → ADP [cytosol] + palmitoyl-CoA [peroxisome] + Pi [cytosol] | several | - | L1CAM | -
(No2) | 0.010684 prot_P05413 [extracellular] + pmet_HMR_0216 [extracellular] → palmitate [cytosol] | several | - | FABP3 | -
(No3) | 0.010684 prot_Q6PCB7 [extracellular] + pmet_HMR_0216 [extracellular] → palmitate [cytosol] | several | - | SLC27A1 | -
(No4) | 0.010684 prot_P16671 [extracellular] + pmet_HMR_0216 [extracellular] → palmitate [cytosol] | several | - | CD36 | -
(No5) | 0.010684 prot_Q5K4L6 [extracellular] + pmet_HMR_0216 [extracellular] → palmitate [cytosol] | several | - | SLC27A3 | -
(No6) | 0.010684 prot_P12104 [extracellular] + pmet_HMR_0216 [extracellular] → palmitate [cytosol] | several | - | FABP2 | -
(No7) | 0.010684 prot_P07148 [extracellular] + pmet_HMR_0216 [extracellular] → palmitate [cytosol] | several | - | FABP1 | -
(No8) | 0.010684 prot_O15540 [extracellular] + pmet_HMR_0216 [extracellular] → palmitate [cytosol] | several | - | FABP7 | -
(No9) | 0.010684 prot_Q01469 [extracellular] + pmet_HMR_0216 [extracellular] → palmitate [cytosol] | several | - | FABP5 | -
(No10) | 0.010684 prot_Q6P1M0 [extracellular] + pmet_HMR_0216 [extracellular] → palmitate [cytosol] | several | - | SLC27A4 | -
(No11) | 0.010684 prot_P51161 [extracellular] + pmet_HMR_0216 [extracellular] → palmitate [cytosol] | several | - | FABP6 | -
(No12) | 0.010684 prot_P15090 [extracellular] + pmet_HMR_0216 [extracellular] → palmitate [cytosol] | several | - | FABP4 | -
(No13) | 0.010684 prot_A6NFH5 [extracellular] + pmet_HMR_0216 [extracellular] → palmitate [cytosol] | several | - | FABP12 | -
(No14) | 0.010684 prot_Q0Z7S8 [extracellular] + pmet_HMR_0216 [extracellular] → palmitate [cytosol] | several | - | FABP9 | -
HMR_0351 | ATP [cytosol] + H2O [cytosol] + linolenate [cytosol] → ADP [cytosol] + linolenate [extracellular] + Pi [cytosol] | several | - | ABCA1 | -
(arm) | linolenate → pmet_HMR_0348 | extracellular | - | SLC27A6 or FABP3 or SLC27A1 or CD36 or SLC27A3 or FABP2 or FABP1 or FABP7 or FABP5 or SLC27A4 or FABP6 or FABP4 or FABP12 or FABP9 or ENSG00000263163 | -
(No1) | 4.6296e-05 prot_Q9Y2P4 [extracellular] + pmet_HMR_0348 [extracellular] → linolenate [cytosol] | several | - | SLC27A6 | -
ATP-Binding Cassette (ABC) Tcdb:3.A.1.211.1 | ATP [cytosol] + H2O [cytosol] + linolenate [cytosol] → ADP [cytosol] + H+ [cytosol] + linolenate [extracellular] + Pi [cytosol] | several | - | ABCA1 | -
(No2) | 4.6296e-05 prot_P05413 [extracellular] + pmet_HMR_0348 [extracellular] → linolenate [cytosol] | several | - | FABP3 | -
(No3) | 4.6296e-05 prot_Q6PCB7 [extracellular] + pmet_HMR_0348 [extracellular] → linolenate [cytosol] | several | - | SLC27A1 | -
(No4) | 4.6296e-05 prot_P16671 [extracellular] + pmet_HMR_0348 [extracellular] → linolenate [cytosol] | several | - | CD36 | -
(No5) | 4.6296e-05 prot_Q5K4L6 [extracellular] + pmet_HMR_0348 [extracellular] → linolenate [cytosol] | several | - | SLC27A3 | -
(No6) | 4.6296e-05 prot_P12104 [extracellular] + pmet_HMR_0348 [extracellular] → linolenate [cytosol] | several | - | FABP2 | -
(No7) | 4.6296e-05 prot_P07148 [extracellular] + pmet_HMR_0348 [extracellular] → linolenate [cytosol] | several | - | FABP1 | -
(No8) | 4.6296e-05 prot_O15540 [extracellular] + pmet_HMR_0348 [extracellular] → linolenate [cytosol] | several | - | FABP7 | -
(No9) | 4.6296e-05 prot_Q01469 [extracellular] + pmet_HMR_0348 [extracellular] → linolenate [cytosol] | several | - | FABP5 | -
(No10) | 4.6296e-05 prot_Q6P1M0 [extracellular] + pmet_HMR_0348 [extracellular] → linolenate [cytosol] | several | - | SLC27A4 | -
(No11) | 4.6296e-05 prot_P51161 [extracellular] + pmet_HMR_0348 [extracellular] → linolenate [cytosol] | several | - | FABP6 | -
(No12) | 4.6296e-05 prot_P15090 [extracellular] + pmet_HMR_0348 [extracellular] → linolenate [cytosol] | several | - | FABP4 | -
(No13) | 4.6296e-05 prot_A6NFH5 [extracellular] + pmet_HMR_0348 [extracellular] → linolenate [cytosol] | several | - | FABP12 | -
(No14) | 4.6296e-05 prot_Q0Z7S8 [extracellular] + pmet_HMR_0348 [extracellular] → linolenate [cytosol] | several | - | FABP9 | -
Transport of L-Palmitoylcarnitine | L-palmitoylcarnitine [cytosol] + Na+ [cytosol] → Na+ [extracellular] + L-palmitoylcarnitine [extracellular] | several | - | SLC22A5 | -
Transport of L-Palmitoylcarnitine | L-palmitoylcarnitine [extracellular] → L-palmitoylcarnitine [cytosol] | several | - | - | -
Transport of L-Palmitoylcarnitine (reversible) | L-palmitoylcarnitine [cytosol] → L-palmitoylcarnitine [extracellular] | several | - | - | -
Palmitate Er Export | palmitate [endoplasmic reticulum] → palmitate [cytosol] | several | - | - | -
Glucuronidated Compound Transport (reversible) | bilirubin-monoglucuronoside [endoplasmic reticulum] → bilirubin-monoglucuronoside [cytosol] | several | - | - | -
ATP-Binding Cassette (ABC) Tcdb:3.A.1.208.9 | ATP [endoplasmic reticulum] + bilirubin-bisglucuronoside [endoplasmic reticulum] + H2O [endoplasmic reticulum] → ADP [endoplasmic reticulum] + bilirubin-bisglucuronoside [extracellular] + H+ [endoplasmic reticulum] + Pi [endoplasmic reticulum] | several | 1.14.13.70 | ABCC3 | -
Glucuronidated Compound Transport (reversible) | bilirubin-bisglucuronoside [endoplasmic reticulum] → bilirubin-bisglucuronoside [cytosol] | several | - | - | -
(No1) | bilirubin [extracellular] + Na+ [extracellular] + 0.00055006 prot_P00450 [extracellular] → bilirubin [cytosol] + Na+ [cytosol] | several | - | CP | -
HMR_6526 | 2 chloride [extracellular] + Na+ [extracellular] + NH4+ [extracellular] → 2 chloride [cytosol] + Na+ [cytosol] + NH4+ [cytosol] | several | - | SLC12A2 or SLC12A1 | -
HMR_6527 | chloride [extracellular] + NH4+ [extracellular] → chloride [cytosol] + NH4+ [cytosol] | several | - | SLC12A7 or SLC12A4 or SLC12A6 or ENSG00000276482 | -
HMR_8671 | chloride [extracellular] + 2 iodide [cytosol] → chloride [cytosol] + 2 iodide [extracellular] | several | - | SLC26A4 | -
HMR 6989 | iodide [extracellular] + Na+ [extracellular] → iodide [cytosol] + Na+ [cytosol] | several | - | SLC5A5 | -
HMR_7739 | iodide [cytosol] → iodide [extracellular] | several | - | SLC5A8 or ENSG00000262217 | -
HMR_8924 | iodide [extracellular] + 2 Na+ [extracellular] → iodide [cytosol] + 2 Na+ [cytosol] | several | - | SLC5A5 | -
HMR_6990 | iodide [cytosol] → iodide [endoplasmic reticulum] | several | - | - | -
(reversible) | iodide [endoplasmic reticulum] → iodide [cytosol] | several | - | - | -
HMR_9591 | alanine [extracellular] + chloride [extracellular] + 2 Na+ [extracellular] → alanine [cytosol] + chloride [cytosol] + 2 Na+ [cytosol] | several | - | SLC6A9 or SLC6A14 | -
HMR_5458 | alanine [cytosol] + glycine [extracellular] → alanine [extracellular] + glycine [cytosol] | several | - | SLC7A5 or SLC7A10 or SLC3A2 | -
HMR_5077 | alanine [extracellular] → alanine [cytosol] | several | - | (SLC7A8 and SLC3A2) or SLC7A2 or SLC7A5 or SLC36A1 or SLC7A10 or SLC7A1 or SLC43A1 or SLC7A7 or SLC7A3 or SLC43A2 or ENSG00000278550 | -
HMR_5473 | alanine [cytosol] + glutamine [extracellular] → alanine [extracellular] + glutamine [cytosol] | several | - | SLC7A5 or SLC7A10 or SLC3A2 | -
HMR_5305 | alanine [extracellular] + Na+ [extracellular] → alanine [cytosol] + Na+ [cytosol] | several | - | SLC7A2 or SLC6A15 or SLC1A5 or SLC38A1 or SLC1A4 or SLC38A2 or SLC38A4 or SLC7A1 or SLC7A3 or SLC6A19 or SLC6A14 | -
HMR_5474 | alanine [cytosol] + serine [extracellular] → alanine [extracellular] + serine [cytosol] | several | - | SLC7A5 | -
HMR_5307 | alanine [extracellular] + H+ [cytosol] + 2 Na+ [extracellular] → alanine [cytosol] + H+ [extracellular] + 2 Na+ [cytosol] | several | - | SLC38A5 or SLC38A3 | -
HMR_5475 | alanine [cytosol] + methionine [extracellular] → alanine [extracellular] + methionine [cytosol] | several | - | SLC7A5 | -
HMR_5602 | alanine [extracellular] + glycine [cytosol] + Na+ [extracellular] → alanine [cytosol] + glycine [extracellular] + Na+ [cytosol] | several | - | SLC7A6 or SLC7A5 | -
HMR_5476 | alanine [cytosol] + tryptophan [extracellular] → alanine [extracellular] + tryptophan [cytosol] | several | - | SLC7A5 | -
HMR_5603 | alanine [extracellular] + glutamine [cytosol] + Na+ [extracellular] → alanine [cytosol] + glutamine [extracellular] + Na+ [cytosol] | several | - | SLC7A6 or SLC1A5 | -
HMR_5477 | alanine [cytosol] + phenylalanine [extracellular] → alanine [extracellular] + phenylalanine [cytosol] | several | - | SLC7A5 | -
HMR_5604 | alanine [extracellular] + Na+ [extracellular] + serine [cytosol] → alanine [cytosol] + Na+ [cytosol] + serine [extracellular] | several | - | SLC7A6 or SLC1A5 or SLC1A4 | -
HMR_5478 | alanine [cytosol] + tyrosine [extracellular] → alanine [extracellular] + tyrosine [cytosol] | several | - | SLC7A5 | -
HMR_5605 | alanine [extracellular] + methionine [cytosol] + Na+ [extracellular] → alanine [cytosol] + methionine [extracellular] + Na+ [cytosol] | several | - | SLC7A6 or SLC7A5 | -
HMR_5479 | alanine [cytosol] + cysteine [extracellular] → alanine [extracellular] + cysteine [cytosol] | several | - | SLC7A5 | -
HMR_5606 | alanine [extracellular] + Na+ [extracellular] + tryptophan [cytosol] → alanine [cytosol] + Na+ [cytosol] + tryptophan [extracellular] | several | - | SLC7A6 or SLC7A5 | -
HMR_5480 | alanine [cytosol] + leucine [extracellular] → alanine [extracellular] + leucine [cytosol] | several | - | SLC7A5 | -
HMR_5607 | alanine [extracellular] + Na+ [extracellular] + phenylalanine [cytosol] → alanine [cytosol] + Na+ [cytosol] + phenylalanine [extracellular] | several | - | SLC7A6 or SLC7A5 | -
HMR_5481 | alanine [cytosol] + proline [extracellular] → alanine [extracellular] + proline [cytosol] | several | - | SLC7A5 | -
HMR_5608 | alanine [extracellular] + Na+ [extracellular] + tyrosine [cytosol] → alanine [cytosol] + Na+ [cytosol] + tyrosine [extracellular] | several | - | SLC7A6 or SLC7A5 | -
HMR_5482 | alanine [cytosol] + asparagine [extracellular] → alanine [extracellular] + asparagine [cytosol] | several | - | SLC7A5 | -
HMR_5609 | alanine [extracellular] + cysteine [cytosol] + Na+ [extracellular] → alanine [cytosol] + cysteine [extracellular] + Na+ [cytosol] | several | - | SLC7A6 or SLC1A5 or SLC1A4 | -
HMR_5483 | alanine [cytosol] + valine [extracellular] → alanine [extracellular] + valine [cytosol] | several | - | SLC7A5 | -
HMR_5610 | alanine [extracellular] + leucine [cytosol] + Na+ [extracellular] → alanine [cytosol] + leucine [extracellular] + Na+ [cytosol] | several | - | SLC7A6 or SLC7A5 | -
HMR_5484 | alanine [cytosol] + threonine [extracellular] → alanine [extracellular] + threonine [cytosol] | several | - | SLC7A5 | -
HMR_5611 | alanine [extracellular] + Na+ [extracellular] + proline [cytosol] → alanine [cytosol] + Na+ [cytosol] + proline [extracellular] | several | - | SLC7A6 or SLC7A5 | -
HMR_5485 | alanine [cytosol] + homoserine [extracellular] → alanine [extracellular] + homoserine [cytosol] | several | - | SLC7A5 | -
HMR_5612 | alanine [extracellular] + asparagine [cytosol] + Na+ [extracellular] → alanine [cytosol] + asparagine [extracellular] + Na+ [cytosol] | several | - | SLC7A6 or SLC1A5 | -
HMR_5486 | alanine [cytosol] + isoleucine [extracellular] → alanine [extracellular] + isoleucine [cytosol] | several | - | SLC7A5 | -
HMR_5613 | alanine [extracellular] + Na+ [extracellular] + valine [cytosol] → alanine [cytosol] + Na+ [cytosol] + valine [extracellular] | several | - | SLC7A6 or SLC7A5 | -
HMR_5587 | alanine [cytosol] + glycine [extracellular] + Na+ [extracellular] → alanine [extracellular] + glycine [cytosol] + Na+ [cytosol] | several | - | SLC7A6 or SLC7A5 | -
HMR_5614 | alanine [extracellular] + Na+ [extracellular] + threonine [cytosol] → alanine [cytosol] + Na+ [cytosol] + threonine [extracellular] | several | - | SLC7A6 or SLC1A5 or SLC1A4 | -
HMR_5618 | alanine [cytosol] + glutamine [extracellular] + Na+ [extracellular] → alanine [extracellular] + glutamine [cytosol] + Na+ [cytosol] | several | - | SLC7A6 or SLC1A5 | -
HMR_5615 | alanine [extracellular] + homoserine [cytosol] + Na+ [extracellular] → alanine [cytosol] + homoserine [extracellular] + Na+ [cytosol] | several | - | SLC7A6 or SLC7A5 | -
HMR_5633 | alanine [cytosol] + Na+ [extracellular] + serine [extracellular] → alanine [extracellular] + Na+ [cytosol] + serine [cytosol] | several | - | SLC7A6 or SLC1A5 or SLC1A4 | -
HMR_5616 | alanine [extracellular] + isoleucine [cytosol] + Na+ [extracellular] → alanine [cytosol] + isoleucine [extracellular] + Na+ [cytosol] | several | - | SLC7A6 or SLC7A5 | -
HMR_5648 | alanine [cytosol] + methionine [extracellular] + Na+ [extracellular] → alanine [extracellular] + methionine [cytosol] + Na+ [cytosol] | several | - | SLC7A6 or SLC7A5 | -
HMR_5832 | alanine [extracellular] + lysine [cytosol] + Na+ [extracellular] → alanine [cytosol] + lysine [extracellular] + Na+ [cytosol] | several | - | SLC7A6 | -
HMR_5663 | alanine [cytosol] + Na+ [extracellular] + tryptophan [extracellular] → alanine [extracellular] + Na+ [cytosol] + tryptophan [cytosol] | several | - | SLC7A6 or SLC7A5 | -
HMR_5833 | alanine [extracellular] + arginine [cytosol] + Na+ [extracellular] → alanine [cytosol] + arginine [extracellular] + Na+ [cytosol] | several | - | SLC7A6 | -
HMR_5678 | alanine [cytosol] + Na+ [extracellular] + phenylalanine [extracellular] → alanine [extracellular] + Na+ [cytosol] + phenylalanine [cytosol] | several | - | SLC7A6 | -
HMR_5834 | alanine [extracellular] + Na+ [extracellular] + ornithine [cytosol] → alanine [cytosol] + Na+ [cytosol] + ornithine [extracellular] | several | - | SLC7A6 | -
HMR_5693 | alanine [cytosol] + Na+ [extracellular] + tyrosine [extracellular] → alanine [extracellular] + Na+ [cytosol] + tyrosine [cytosol] | several | - | SLC7A6 | -
HMR_5835 | alanine [extracellular] + histidine [cytosol] + Na+ [extracellular] → alanine [cytosol] + histidine [extracellular] + Na+ [cytosol] | several | - | SLC7A6 | -
HMR_5708 | alanine [cytosol] + cysteine [extracellular] + Na+ [extracellular] → alanine [extracellular] + cysteine [cytosol] + Na+ [cytosol] | several | - | SLC7A6 or SLC1A5 or SLC1A4 | -
HMR_5836 | alanine [extracellular] + citrulline [cytosol] + Na+ [extracellular] → alanine [cytosol] + citrulline [extracellular] + Na+ [cytosol] | several | - | SLC7A6 | -
HMR_5723 | alanine [cytosol] + leucine [extracellular] + Na+ [extracellular] → alanine [extracellular] + leucine [cytosol] + Na+ [cytosol] | several | - | SLC7A6 | -
HMR_6372 | alanine [extracellular] + H+ [extracellular] → alanine [cytosol] + H+ [cytosol] | several | - | SLC36A1 or SLC36A4 or SLC36A3 or SLC36A2 | -
HMR_5738 | alanine [cytosol] + Na+ [extracellular] + proline [extracellular] → alanine [extracellular] + Na+ [cytosol] + proline [cytosol] | several | - | SLC7A6 | -
HMR 9605 | alanine [extracellular] + H+ [cytosol] + Na+ [extracellular] → alanine [cytosol] + H+ [extracellular] + Na+ [cytosol] | several | - | SLC38A5 | -
HMR_5753 | alanine [cytosol] + asparagine [extracellular] + Na+ [extracellular] → alanine [extracellular] + asparagine [cytosol] + Na+ [cytosol] | several | - | SLC7A6 or SLC1A5 | -
Transport of Alanine by Y+Lat1 Or Y+Lat2 with Symporter of H | alanine [extracellular] + arginine [cytosol] + H+ [extracellular] → alanine [cytosol] + arginine [extracellular] + H+ [cytosol] | several | - | (SLC7A6 and SLC3A2) or (SLC7A7 and SLC3A2) | -
HMR_5768 | alanine [cytosol] + Na+ [extracellular] + valine [extracellular] → alanine [extracellular] + Na+ [cytosol] + valine [cytosol] | several | - | SLC7A6 | -
Transport of Hydroxy-Proline | alanine [extracellular] + Na+ [extracellular] + trans-4-hydroxy-L-proline [cytosol] → alanine [cytosol] + Na+ [cytosol] + trans-4-hydroxy-L-proline [extracellular] | several | - | SLC1A4 | -
HMR_5783 | alanine [cytosol] + Na+ [extracellular] + threonine [extracellular] → alanine [extracellular] + Na+ [cytosol] + threonine [cytosol] | several | - | SLC7A6 or SLC1A5 or SLC1A4 | -
Alanine Transport by B0At3 | alanine [extracellular] + chloride [extracellular] + Na+ [extracellular] → alanine [cytosol] + chloride [cytosol] + Na+ [cytosol] | several | - | CLTRN and SLC6A18 | -
HMR_5798 | alanine [cytosol] + homoserine [extracellular] + Na+ [extracellular] → alanine [extracellular] + homoserine [cytosol] + Na+ [cytosol] | several | - | SLC7A6 | -
(reversible) | alanine [extracellular] + glycine [cytosol] → alanine [cytosol] + glycine [extracellular] | several | - | SLC7A5 or SLC7A10 or SLC3A2 | -
HMR_5813 | alanine [cytosol] + isoleucine [extracellular] + Na+ [extracellular] → alanine [extracellular] + isoleucine [cytosol] + Na+ [cytosol] | several | - | SLC7A6 | -
(reversible) | alanine [extracellular] + glutamine [cytosol] → alanine [cytosol] + glutamine [extracellular] | several | - | SLC7A5 or SLC7A10 or SLC3A2 | -
HMR_5908 | alanine [cytosol] + lysine [extracellular] → alanine [extracellular] + lysine [cytosol] | several | - | SLC7A9 and SLC7A6 and SLC3A1 | -
(reversible) | alanine [extracellular] + serine [cytosol] → alanine [cytosol] + serine [extracellular] | several | - | SLC7A5 | -
HMR_5924 | alanine [cytosol] + arginine [extracellular] → alanine [extracellular] + arginine [cytosol] | several | - | SLC7A9 and SLC7A6 and SLC3A1 | -
(reversible) | alanine [extracellular] + methionine [cytosol] → alanine [cytosol] + methionine [extracellular] | several | - | SLC7A5 | -
HMR_5940 | alanine [cytosol] + ornithine [extracellular] → alanine [extracellular] + ornithine [cytosol] | several | - | SLC7A9 and SLC7A6 and SLC3A1 | -
(reversible) | alanine [extracellular] + tryptophan [cytosol] → alanine [cytosol] + tryptophan [extracellular] | several | - | SLC7A5 | -
HMR_5956 | alanine [cytosol] + histidine [extracellular] → alanine [extracellular] + histidine [cytosol] | several | - | SLC7A9 and SLC7A6 and SLC3A1 | -
(reversible) | alanine [extracellular] + phenylalanine [cytosol] → alanine [cytosol] + phenylalanine [extracellular] | several | - | SLC7A5 | -
HMR_5972 | alanine [cytosol] + citrulline [extracellular] → alanine [extracellular] + citrulline [cytosol] | several | - | SLC7A9 and SLC7A6 and SLC3A1 | -
(reversible) | alanine [extracellular] + tyrosine [cytosol] → alanine [cytosol] + tyrosine [extracellular] | several | - | SLC7A5 | -
HMR_5113 | alanine [cytosol] → alanine [mitochondria] | several | - | - | -
HMR 4790 | alanine [cytosol] → alanine [peroxisome] | several | - | - | -
(reversible) | alanine [peroxisome] → alanine [cytosol] | several | - | - | -
Transport of L-Cystine in Exchange of L-Alanine by B0, +At Transporter | alanine [cytosol] + cystine [extracellular] → alanine [extracellular] + cystine [cytosol] | several | - | SLC7A9 and SLC3A1 | -
(reversible) | alanine [extracellular] + cysteine [cytosol] → alanine [cytosol] + cysteine [extracellular] | several | - | SLC7A5 | -
L-Alanine Reversible Transport via Proton Symport, Lysosomal (reversible) | alanine [cytosol] + H+ [cytosol] → alanine [lysosome] + H+ [lysosome] | several | - | SLC36A1 | -
HMR_5064 | alanine [lysosome] → alanine [cytosol] | several | - | SLC36A1 | -
Hydrolysis of Alanylalanine (reversible) (arm) | 2 alanine → pmet_ALAALACNc_REV | cytosol | - | CNDP2 or CNDP1 | -
Hydrolysis of Alanylalanine (reversible) (No1) | 4.4803e-06 prot_Q96KP4 [extracellular] + pmet_ALAALACNc_REV [cytosol] → H2O [cytosol] + D-Alanyl-D-Alanine [cytosol] | several | - | CNDP2 | -
Hydrolysis of Alanylalanine (arm) | H2O + D-Alanyl-D-Alanine → pmet_ALAALACNc | cytosol | - | CNDP2 or CNDP1 | -
Hydrolysis of Alanylalanine (No1) | 4.4803e-06 prot_Q96KP4 [extracellular] + pmet_ALAALACNc [cytosol] → 2 alanine [cytosol] | several | - | CNDP2 | -
Hydrolysis of Alanylalanine (No2) | 2.0129e-06 prot_Q96KN2 [extracellular] + pmet_ALAALACNc [cytosol] → 2 alanine [cytosol] | several | - | CNDP1 | -
Hydrolysis of Alanylalanine (reversible) (No2) | 2.0129e-06 prot_Q96KN2 [extracellular] + pmet_ALAALACNc_REV [cytosol] → H2O [cytosol] + D-Alanyl-D-Alanine [cytosol] | several | - | CNDP1 | -
L-Alanine Reversible Transport via Proton Symport, Lysosomal | alanine [lysosome] + H+ [lysosome] → alanine [cytosol] + H+ [cytosol] | several | - | SLC36A1 | -
HMR_5084 | cysteine [extracellular] → cysteine [cytosol] | several | - | (SLC7A8 and SLC3A2) or SLC7A2 or SLC7A5 or SLC36A1 or SLC7A10 or SLC7A1 or SLC43A1 or SLC7A7 or SLC7A3 or SLC43A2 or ENSG00000278550 | -
HMR_5465 | cysteine [cytosol] + glycine [extracellular] → cysteine [extracellular] + glycine [cytosol] | several | - | (SLC7A8 and SLC3A2) or SLC7A5 | -
HMR_5550 | cysteine [extracellular] + leucine [cytosol] → cysteine [cytosol] + leucine [extracellular] | several | - | SLC7A9 and SLC3A1 | -
HMR_5492 | cysteine [cytosol] + glutamine [extracellular] → cysteine [extracellular] + glutamine [cytosol] | several | - | (SLC7A10 and SLC3A2) or (SLC7A5 and SLC3A2) | -
HMR_5552 | asparagine [cytosol] + cysteine [extracellular] → asparagine [extracellular] + cysteine [cytosol] | several | - | SLC7A5 | -
HMR_5088 | asparagine [extracellular] → asparagine [cytosol] | several | - | (SLC7A8 and SLC3A2) or SLC7A2 or SLC7A5 or SLC36A1 or SLC7A1 or SLC43A1 or SLC7A7 or SLC7A3 or SLC43A2 or ENSG00000278550 | -
HMR_5468 | asparagine [cytosol] + glycine [extracellular] → asparagine [extracellular] + glycine [cytosol] | several | - | SLC7A5 | -
HMR_5311 | asparagine [extracellular] + Na+ [extracellular] → asparagine [cytosol] + Na+ [cytosol] | several | - | SLC6A15 or SLC38A1 or SLC38A2 or SLC38A4 or SLC6A14 | -
HMR_5495 | asparagine [cytosol] + glutamine [extracellular] → asparagine [extracellular] + glutamine [cytosol] | several | - | SLC7A5 | -
HMR_5313 | asparagine [extracellular] + H+ [cytosol] + 2 Na+ [extracellular] → asparagine [cytosol] + H+ [extracellular] + 2 Na+ [cytosol] | several | - | SLC38A5 or SLC38A3 | -
HMR_5507 | asparagine [cytosol] + serine [extracellular] → asparagine [extracellular] + serine [cytosol] | several | - | SLC7A5 | -
HMR_5752 | asparagine [extracellular] + glycine [cytosol] + Na+ [extracellular] → asparagine [cytosol] + glycine [extracellular] + Na+ [cytosol] | several | - | SLC7A6 | -
HMR_5518 | asparagine [cytosol] + methionine [extracellular] → asparagine [extracellular] + methionine [cytosol] | several | - | SLC7A5 | -
HMR_5754 | asparagine [extracellular] + glutamine [cytosol] + Na+ [extracellular] → asparagine [cytosol] + glutamine [extracellular] + Na+ [cytosol] | several | - | SLC7A6 or SLC1A5 | -
HMR_5528 | asparagine [cytosol] + tryptophan [extracellular] → asparagine [extracellular] + tryptophan [cytosol] | several | - | SLC7A5 or ABCA1 | -
HMR_5755 | asparagine [extracellular] + Na+ [extracellular] + serine [cytosol] → asparagine [cytosol] + Na+ [cytosol] + serine [extracellular] | several | - | SLC7A6 or SLC1A5 | -
HMR_5537 | asparagine [cytosol] + phenylalanine [extracellular] → asparagine [extracellular] + phenylalanine [cytosol] | several | - | SLC7A5 or ABCA1 | -
HMR_5756 | asparagine [extracellular] + methionine [cytosol] + Na+ [extracellular] → asparagine [cytosol] + methionine [extracellular] + Na+ [cytosol] | several | - | SLC7A6 | -
HMR_5545 | asparagine [cytosol] + tyrosine [extracellular] → asparagine [extracellular] + tyrosine [cytosol] | several | - | SLC7A5 | -
HMR_5757 | asparagine [extracellular] + Na+ [extracellular] + tryptophan [cytosol] → asparagine [cytosol] + Na+ [cytosol] + tryptophan [extracellular] | several | - | SLC7A6 | -
HMR_5558 | asparagine [cytosol] + leucine [extracellular] → asparagine [extracellular] + leucine [cytosol] | several | - | SLC7A5 | -
HMR_5758 | asparagine [extracellular] + Na+ [extracellular] + phenylalanine [cytosol] → asparagine [cytosol] + Na+ [cytosol] + phenylalanine [extracellular] | several | - | SLC7A6 | -
HMR_5563 | asparagine [cytosol] + proline [extracellular] → asparagine [extracellular] + proline [cytosol] | several | - | SLC7A5 | -
HMR_5759 | asparagine [extracellular] + Na+ [extracellular] + tyrosine [cytosol] → asparagine [cytosol] + Na+ [cytosol] + tyrosine [extracellular] | several | - | SLC7A6 | -
HMR_5568 | asparagine [cytosol] + valine [extracellular] → asparagine [extracellular] + valine [cytosol] | several | - | SLC7A5 | -
HMR_5760 | asparagine [extracellular] + cysteine [cytosol] + Na+ [extracellular] → asparagine [cytosol] + cysteine [extracellular] + Na+ [cytosol] | several | - | SLC7A6 or SLC1A5 | -
HMR_5569 | asparagine [cytosol] + threonine [extracellular] → asparagine [extracellular] + threonine [cytosol] | several | - | SLC7A5 | -
HMR_5761 | asparagine [extracellular] + leucine [cytosol] + Na+ [extracellular] → asparagine [cytosol] + leucine [extracellular] + Na+ [cytosol] | several | - | SLC7A6 | -
HMR_5570 | asparagine [cytosol] + homoserine [extracellular] → asparagine [extracellular] + homoserine [cytosol] | several | - | SLC7A5 | -
HMR_5762 | asparagine [extracellular] + Na+ [extracellular] + proline [cytosol] → asparagine [cytosol] + Na+ [cytosol] + proline [extracellular] | several | - | SLC7A6 | -
HMR_5571 | asparagine [cytosol] + isoleucine [extracellular] → asparagine [extracellular] + isoleucine [cytosol] | several | - | SLC7A5 | -
HMR_5763 | asparagine [extracellular] + Na+ [extracellular] + valine [cytosol] → asparagine [cytosol] + Na+ [cytosol] + valine [extracellular] | several | - | SLC7A6 | -
HMR_5597 | asparagine [cytosol] + glycine [extracellular] + Na+ [extracellular] → asparagine [extracellular] + glycine [cytosol] + Na+ [cytosol] | several | - | SLC7A6 or SLC7A5 | -
HMR_5764 | asparagine [extracellular] + Na+ [extracellular] + threonine [cytosol] → asparagine [cytosol] + Na+ [cytosol] + threonine [extracellular] | several | - | SLC7A6 or SLC1A5 | -
HMR_5627 | asparagine [cytosol] + glutamine [extracellular] + Na+ [extracellular] → asparagine [extracellular] + glutamine [cytosol] + Na+ [cytosol] | several | - | SLC7A6 or SLC1A5 | -
HMR_5765 | asparagine [extracellular] + homoserine [cytosol] + Na+ [extracellular] → asparagine [cytosol] + homoserine [extracellular] + Na+ [cytosol] | several | - | SLC7A6 | -
HMR_5642 | asparagine [cytosol] + Na+ [extracellular] + serine [extracellular] → asparagine [extracellular] + Na+ [cytosol] + serine [cytosol] | several | - | SLC7A6 or SLC1A5 | -
HMR_5766 | asparagine [extracellular] + isoleucine [cytosol] + Na+ [extracellular] → asparagine [cytosol] + isoleucine [extracellular] + Na+ [cytosol] | several | - | SLC7A6 | -
HMR_5657 | asparagine [cytosol] + methionine [extracellular] + Na+ [extracellular] → asparagine [extracellular] + methionine [cytosol] + Na+ [cytosol] | several | - | SLC7A6 or SLC7A5 | -
HMR_5882 | asparagine [extracellular] + lysine [cytosol] + Na+ [extracellular] → asparagine [cytosol] + lysine [extracellular] + Na+ [cytosol] | several | - | SLC7A6 | -
HMR_5672 | asparagine [cytosol] + Na+ [extracellular] + tryptophan [extracellular] → asparagine [extracellular] + Na+ [cytosol] + tryptophan [cytosol] | several | - | SLC7A6 or SLC7A5 | -
HMR_5883 | arginine [cytosol] + asparagine [extracellular] + Na+ [extracellular] → arginine [extracellular] + asparagine [cytosol] + Na+ [cytosol] | several | - | SLC7A6 | -
HMR_5068 | arginine [extracellular] → arginine [cytosol] | several | - | SLC7A2 or SLC38A4 or SLC7A1 or SLC7A3 | -
HMR_5578 | arginine [cytosol] + lysine [extracellular] → arginine [extracellular] + lysine [cytosol] | several | - | SLC7A6 or SLC7A5 or SLC3A2 | -
HMR_5923 | arginine [extracellular] + glycine [cytosol] → arginine [cytosol] + glycine [extracellular] | several | - | SLC7A9 and SLC7A6 and SLC3A1 | -
HMR_5582 | arginine [cytosol] + ornithine [extracellular] → arginine [extracellular] + ornithine [cytosol] | several | - | SLC7A6 or SLC7A5 | -
HMR_5925 | arginine [extracellular] + glutamine [cytosol] → arginine [cytosol] + glutamine [extracellular] | several | - | SLC7A9 and SLC7A6 and SLC3A1 | -
HMR_5583 | arginine [cytosol] + histidine [extracellular] → arginine [extracellular] + histidine [cytosol] | several | - | SLC7A6 or SLC7A5 | -
HMR_5926 | arginine [extracellular] + serine [cytosol] → arginine [cytosol] + serine [extracellular] | several | - | SLC7A9 and SLC7A6 and SLC3A1 | -
HMR_5584 | arginine [cytosol] + citrulline [extracellular] → arginine [extracellular] + citrulline [cytosol] | several | - | SLC7A6 or SLC7A5 | -
HMR_5927 | arginine [extracellular] + methionine [cytosol] → arginine [cytosol] + methionine [extracellular] | several | - | SLC7A9 and SLC7A6 and SLC3A1 | -
HMR_5828 | arginine [cytosol] + glycine [extracellular] + Na+ [extracellular] → arginine [extracellular] + glycine [cytosol] + Na+ [cytosol] | several | - | SLC7A6 | -
HMR_5928 | arginine [extracellular] + tryptophan [cytosol] → arginine [cytosol] + tryptophan [extracellular] | several | - | SLC7A9 and SLC7A6 and SLC3A1 | -
HMR_5838 | arginine [cytosol] + glutamine [extracellular] + Na+ [extracellular] → arginine [extracellular] + glutamine [cytosol] + Na+ [cytosol] | several | - | SLC7A6 | -
HMR_5929 | arginine [extracellular] + phenylalanine [cytosol] → arginine [cytosol] + phenylalanine [extracellular] | several | - | SLC7A9 and SLC7A6 and SLC3A1 | -
HMR_5843 | arginine [cytosol] + Na+ [extracellular] + serine [extracellular] → arginine [extracellular] + Na+ [cytosol] + serine [cytosol] | several | - | SLC7A6 | -
HMR_5930 | arginine [extracellular] + tyrosine [cytosol] → arginine [cytosol] + tyrosine [extracellular] | several | - | SLC7A9 and SLC7A6 and SLC3A1 | -
HMR_5848 | arginine [cytosol] + methionine [extracellular] + Na+ [extracellular] → arginine [extracellular] + methionine [cytosol] + Na+ [cytosol] | several | - | SLC7A6 | -